target_model_Cluster06_t1pks (kaist-sbml/gem): Tryptophan metabolism
Organism: an organism or community that the file does not name
6 reactions and 14 genes.

1. 2-Amino-3-carboxymuconate semialdehyde carboxy-lyase
   aminocarboxymuconate semialdehyde + H+ ⇌ 2-aminomuconic 6-semialdehyde + CO2  (cytoplasm)
   Genes: SAP1_RS07700 or SAP1_RS33220 or SAP1_RS33215 or SAP1_RS19920 or SAP1_RS32590 or SAP1_RS21785 or SAP1_RS37520 or SAP1_RS19730 or SAP1_RS18605 or SAP1_RS07520

2. Aryl-formylamine amidohydrolase
   5-hydroxy-N-formylkynurenine + H2O ⇌ H+ + Formate + 5-hydroxy-L-kynurenine  (cytoplasm)
   Genes: SAP1_RS19900

3. N-Formyl-L-kynurenine amidohydrolase
   Formate + L-Kynurenine + H+ ⇌ H2O + L-Formylkynurenine  (cytoplasm)
   Genes: SAP1_RS19900

4. N-Formylanthranilate amidohydrolase
   H2O + N-Formylanthranilate ⇌ Anthranilate + H+ + Formate  (cytoplasm)
   Genes: SAP1_RS19900

5. L-tryptophan:oxygen 2-oxidoreductase (decarboxylating)
   O2 + L-Tryptophan ⇌ CO2 + H2O + indole-3-acetamide  (cytoplasm)
   Genes: SAP1_RS35515

6. Indole-3-acetamide amidohydrolase
   indole-3-acetamide + H2O ⇌ Ammonium + (indol-3-yl)acetate  (cytoplasm)
   Genes: SAP1_RS37820 or SAP1_RS34500

Genes: SAP1_RS37820, SAP1_RS34500, SAP1_RS07700, SAP1_RS33220, SAP1_RS33215, SAP1_RS19920, SAP1_RS32590, SAP1_RS21785, SAP1_RS37520, SAP1_RS19730, SAP1_RS18605, SAP1_RS07520, SAP1_RS19900, SAP1_RS35515